1262932.0 (lanl/friendlyNets): genome-scale metabolic model of Prevotella sp. CAG:604
File 1262932.0.xml in the GitHub repository lanl/friendlyNets.

The model has 895 reactions, 862 metabolites and 451 genes. Metabolites by compartment: cytosol 772, extracellular space 90.
The model file names no subsystems; reactions are grouped by the subsystem or pathway that their identifiers have in BiGG, VMH, KEGG or MetaCyc, so a group may be only a fragment of its pathway.

Subsystems (reactions, genes):
- Reactions with no subsystem: 169, 118
- Transport: 96, 39
- Exchange and demand reactions: 93, 0
- Pyrimidine metabolism: 52, 26
- Purine metabolism: 51, 35
- Fatty acid biosynthesis: 31, 17
- Phenylalanine, tyrosine and tryptophan biosynthesis: 18, 16
- Lipopolysaccharide biosynthesis: 18, 13
- Glycine, serine and threonine metabolism: 17, 15
- Pentose and glucuronate interconversions: 15, 13
- Nicotinate and nicotinamide metabolism: 15, 12
- Porphyrin and chlorophyll metabolism: 15, 6
- Alanine, aspartate and glutamate metabolism: 14, 16
- Cysteine and methionine metabolism: 13, 11
- Terpenoid backbone biosynthesis: 13, 7
- Folate biosynthesis: 12, 7
- Fructose and mannose metabolism: 11, 8
- Pantothenate and CoA biosynthesis: 11, 6
- Lysine biosynthesis: 11, 8
- Histidine metabolism: 10, 8
- Riboflavin metabolism: 10, 5
- Valine, leucine and isoleucine biosynthesis: 10, 8
- Amino sugar and nucleotide sugar metabolism: 10, 7
- Pentose phosphate pathway: 10, 6
- Ubiquinone and other terpenoid-quinone biosynthesis: 10, 8
- Glycolysis / Gluconeogenesis: 9, 11
- Citrate cycle (TCA cycle): 9, 10
- Thiamine metabolism: 8, 9
- One carbon pool by folate: 8, 6
- Starch and sucrose metabolism: 8, 4
- biotin biosynthesis I: 7, 6
- Peptidoglycan biosynthesis: 6, 4
- Arginine and proline metabolism: 6, 6
- Galactose metabolism: 6, 5
- Streptomycin biosynthesis: 5, 6
- superpathway of chorismate metabolism: 4, 3
- Pyruvate metabolism: 4, 3
- Biotin metabolism: 4, 1
- Methane metabolism: 3, 2
- Vitamin B6 metabolism: 3, 3
- Nitrogen metabolism: 3, 2
- D-Glutamine and D-glutamate metabolism: 3, 3
- Glutathione metabolism: 3, 3
- Sulfur metabolism: 3, 5
- ubiquinol-8 biosynthesis (eukaryotic): 3, 0
- glycine biosynthesis II: 3, 0
- Glycerophospholipid metabolism: 2, 1
- Propanoate metabolism: 2, 3
- ATP biosynthesis: 2, 8
- adenosylcobalamin biosynthesis II (aerobic): 2, 1
- D-Alanine metabolism: 2, 2
- aerobic respiration I (cytochrome c): 2, 2
- Glyoxylate and dicarboxylate metabolism: 2, 2
- beta-Alanine metabolism: 2, 2
- long-chain fatty acid activation: 2, 3
- superpathway of fucose and rhamnose degradation: 2, 2
- thiazole biosynthesis II (aerobic bacteria): 2, 3
- Lipid A-core biosynthesis (E. coli K-12): 2, 0
- L-methionine biosynthesis I: 2, 0
- S-adenosyl-L-methionine cycle I: 1, 1
- superpathway of (Kdo)2-lipid A biosynthesis: 1, 1
- 2-deoxy-D-glucose 6-phosphate degradation: 1, 1
- poly(ribitol phosphate) wall teichoic acid biosynthesis I (B. subtilis): 1, 1
- L-lysine biosynthesis I: 1, 1
- 1,3-propanediol biosynthesis (engineered): 1, 1
- rubber biosynthesis: 1, 1
- Tyrosine metabolism: 1, 1
- Butanoate metabolism: 1, 3
- 9-decynoate biosynthesis: 1, 3
- sedoheptulose bisphosphate bypass: 1, 1
- superpathway of purine nucleotides de novo biosynthesis II: 1, 1
- Phenylalanine metabolism: 1, 3
- Sphingolipid metabolism: 1, 1
- thiamine diphosphate biosynthesis I (E. coli): 1, 1
- thiazole biosynthesis I (facultative anaerobic bacteria): 1, 1
- methylerythritol phosphate pathway I: 1, 1
- glycogen degradation I: 1, 1
- Lysine degradation: 1, 0
- Tryptophan metabolism: 1, 0
- L-lysine degradation VII: 1, 0
- Carbon fixation in photosynthetic organisms: 1, 0
- trehalose biosynthesis I: 1, 0
- pyridoxal 5'-phosphate biosynthesis II: 1, 0
- mixed acid fermentation: 1, 0
- L-cysteine degradation II: 1, 0

Biomass reaction biomass: 0.00280616 Heme + 0.0311453 Phosphatidylglycerol dioctadecanoyl + 0.00280616 Mn2+ + 0.00280616 Pyridoxal phosphate + 0.00280616 Co2+ + 0.00280616 Cu2+ + 0.0250106 core oligosaccharide lipid A + 0.241799 L-Isoleucine + 0.00280616 Ca2+ + 0.0311453 Stearoylcardiolipin (B. subtilis) + 0.352233 L-Valine + 0.00280616 Calomide + 0.00280616 Tetrahydrofolate + 0.00280616 Ubiquinone-8 + 0.00280616 Fe2+ + 0.0250106 Peptidoglycan polymer (n subunits) + 0.00280616 Menaquinone 8 + 0.00280616 Riboflavin + 0.00280616 NAD + 0.00280616 Siroheme + 40.1102 ATP + 0.219088 L-Glutamate + 0.0908319 UTP + 0.00280616 FMN + 0.00280616 Spermidine + 0.00280616 CoA + 0.0311453 phosphatidylethanolamine dioctadecanoyl + 0.00280616 Sulfate + 0.427934 L-Alanine + DNA replication + 0.00280616 Zn2+ + 0.211073 L-Threonine + 0.00280616 10-Formyltetrahydrofolate + 0.00280616 BIOT + 0.00280616 ACP + 0.246697 L-Arginine + 0.00280616 S-Adenosyl-L-methionine + 0.0157642 TTP + Protein biosynthesis + 0.135407 GTP + 0.375389 L-Leucine + 0.00280616 GSH + 0.200831 L-Aspartate + 0.184355 L-Proline + 0.0841036 CTP + 0.00280616 2-Demethylmenaquinone 8 + 0.219088 L-Glutamine + 0.00280616 NADP + 0.00280616 5-Methyltetrahydrofolate + 0.50987 Glycine + 0.154519 L-Phenylalanine + RNA transcription + 0.00280616 Putrescine + 0.0162769 dCTP + 0.200831 L-Asparagine + 0.127801 L-Methionine + 0.00280616 UDP-N-acetylglucosamine + 0.0157642 dATP + 0.00280616 Cl- + 0.0250106 Bactoprenyl diphosphate + 0.120677 L-Tyrosine + 0.0472019 L-Tryptophan + 0.0162769 dGTP + 0.00280616 fe3 + 0.0761465 L-Cysteine + 0.00280616 TPP + 0.0792636 L-Histidine + 35.5403 H2O + 0.00280616 FAD + 0.179456 L-Serine + 0.00280616 K+ + 0.285438 L-Lysine + 0.00280616 Mg => 0.00280616 apo-ACP + Biomass + 0.00280616 Dimethylbenzimidazole + 0.00280616 Cobinamide + 40 ADP + 40 H+ + 0.4846 PPi + 39.9972 Phosphate + 0.0250106 Peptidoglycan polymer (n-1 subunits)